GFM_MEintmetabat1363_SEED_model (celawson87/reverseEcology): Reactions with no subsystem
Organism: an organism or community that the file does not name
108 reactions and 92 genes.

reaction | equation | compartment | EC | gene rule | PMID
anteisoheptadecanoyl-1-acylglycerol-3-phosphate O-acyltransferase | 1-anteisoheptadecanoyl-sn-glycerol 3-phosphate + fa12coa -> 1,2-dianteisoheptadecanoyl-sn-glycerol 3-phosphate + CoA | cytosol_0 | 2.3.1.51 | kb|g.236098.CDS.551 or kb|g.236098.CDS.447 or kb|g.236098.CDS.463 | -
anteisoheptadecanoyl-phosphatidate cytidylyltransferase | 1,2-dianteisoheptadecanoyl-sn-glycerol 3-phosphate + CTP <-> CDP-1,2-dianteisoheptadecanoylglycerol + PPi | cytosol_0 | 2.7.7.41 | kb|g.236098.CDS.560 | -
anteisoheptadecanoyl-CDPdiacylglycerol:sn-glycerol-3-phosphate 3-phosphatidyltransferase | CDP-1,2-dianteisoheptadecanoylglycerol + Glycerol-3-phosphate <-> Dianteisoheptadecanoylphosphatidylglycerophosphate + CMP | cytosol_0 | 2.7.8.5 | kb|g.236098.CDS.834 or kb|g.236098.CDS.540 | -
aminopeptidase | H+ + H2O + met-L-ala-L <-> L-Methionine + L-Alanine | cytosol_0 | - | (kb|g.236098.CDS.41 or kb|g.236098.CDS.438) or kb|g.236098.CDS.123 | -
aminopeptidase | H2O + ala-L-Thr-L <-> L-Threonine + L-Alanine | cytosol_0 | - | kb|g.236098.CDS.123 or (kb|g.236098.CDS.41 or kb|g.236098.CDS.438) | -
aminopeptidase | H2O + ala-L-glu-L <-> L-Glutamate + L-Alanine | cytosol_0 | - | kb|g.236098.CDS.123 or (kb|g.236098.CDS.41 or kb|g.236098.CDS.438) | -
aminopeptidase | H2O + gly-glu-L <-> L-Glutamate + Glycine | cytosol_0 | - | kb|g.236098.CDS.123 or (kb|g.236098.CDS.41 or kb|g.236098.CDS.438) | -
10-Formyltetrahydrofolate:L-glutamate ligase (ADP-forming) | 10-Formyltetrahydrofolate + ATP + L-Glutamate -> H+ + Phosphate + ADP + 10-Formyl-THF-L-glutamate | cytosol_0 | 6.3.2.17 | kb|g.236098.CDS.211 and kb|g.236098.CDS.211 | -
GramNegativeBiomass auto biomass | 0.010648 Dianteisoheptadecanoylphosphatidylglycerol + 0.00309647 FAD + 0.00309647 2-Demethylmenaquinone 8 + 0.241799 L-Isoleucine + 0.50987 Glycine + 0.010648 Diisoheptadecanoylphosphatidylethanolamine + 0.00309647 NADP + 0.427934 L-Alanine + Protein biosynthesis + 0.0761465 L-Cysteine + 0.010648 Diisoheptadecanoylphosphatidylglycerol + 0.00309647 Zn2+ + 0.0250106 core oligosaccharide lipid A + 35.5403 H2O + 0.127801 L-Methionine + 0.154519 L-Phenylalanine + 0.0160207 dGTP + 0.0250106 Peptidoglycan polymer (n subunits) + 0.120677 L-Tyrosine + 0.00309647 CoA + 0.010648 Dianteisoheptadecanoylphosphatidylethanolamine + 0.00309647 Siroheme + 0.135407 GTP + 0.00309647 Cl- + 0.00309647 5-Methyltetrahydrofolate + 0.184355 L-Proline + 0.0908319 UTP + 0.00309647 Tetrahydrofolate + 0.00309647 Cu2+ + 0.352233 L-Valine + 0.010648 Stearoylcardiolipin (B. subtilis) + 0.00309647 10-Formyltetrahydrofolate + 0.375389 L-Leucine + 0.00309647 Spermidine + 0.00309647 Mn2+ + 0.00309647 Mg + 0.200831 L-Aspartate + 0.211073 L-Threonine + 0.285438 L-Lysine + 0.00309647 Putrescine + 0.00309647 Sulfate + 0.010648 Phosphatidylglycerol dioctadecanoyl + 0.010648 Isoheptadecanoylcardiolipin (B. subtilis) + 0.0792636 L-Histidine + 0.0472019 L-Tryptophan + RNA transcription + 0.00309647 TPP + 0.200831 L-Asparagine + 0.0250106 Bactoprenyl diphosphate + 0.179456 L-Serine + 0.219088 L-Glutamine + DNA replication + 0.00309647 Riboflavin + 0.00309647 Ca2+ + 0.0160207 dCTP + 0.00309647 Fe2+ + 0.010648 Anteisoheptadecanoylcardiolipin (B. subtilis) + 0.00309647 GSH + 0.00309647 Pyridoxal phosphate + 0.00309647 NAD + 0.00309647 Calomide + 0.00309647 Menaquinone 8 + 0.0160207 TTP + 0.00309647 Co2+ + 0.00309647 K+ + 0.0160207 dATP + 0.00309647 Ubiquinone-8 + 40.1102 ATP + 0.00309647 fe3 + 0.00309647 ACP + 0.00309647 S-Adenosyl-L-methionine + 0.0841036 CTP + 0.010648 phosphatidylethanolamine dioctadecanoyl + 0.246697 L-Arginine + 0.00309647 Heme + 0.219088 L-Glutamate -> 40 ADP + 0.0250106 Peptidoglycan polymer (n-1 subunits) + 0.00309647 Dimethylbenzimidazole + 40 H+ + 0.00309647 Cobinamide + 0.00309647 apo-ACP + Biomass + 0.484601 PPi + 39.9969 Phosphate | cytosol_0 | - | - | -
Teichoic acid (glucose substituted) export | Peptidoglycan polymer (n-1 subunits) + Prenol-45n teichoic acid-glucose substituted <-> glycerol teichoic acid (n=45), linked, glucose substituted + Undecaprenylphosphate | cytosol_0 | 3.6.3.40 | kb|g.236098.CDS.48 and unknown gene | -
Teichoic acid (unsubstituted) export | Peptidoglycan polymer (n-1 subunits) + Prenol-45n teichoic acid <-> glycerol teichoic acid (n=45), linked, unsubstituted + Undecaprenylphosphate | cytosol_0 | 3.6.3.40 | kb|g.236098.CDS.48 and unknown gene | -
Teichoic acid (D-alanine substituted) export | Peptidoglycan polymer (n-1 subunits) + Prenol-45n teichoic acid-alanine substituted <-> glycerol teichoic acid (n=45), linked, D-ala substituted + Undecaprenylphosphate | cytosol_0 | 3.6.3.40 | kb|g.236098.CDS.48 and unknown gene | -
aminopeptidase | gly-asp-L + H2O <-> L-Aspartate + Glycine | cytosol_0 | 3.4.13.18 | kb|g.236098.CDS.123 or (kb|g.236098.CDS.41 or kb|g.236098.CDS.438) | -
Gly-Cys aminopeptidase | Gly-Cys + H2O <-> L-Cysteine + Glycine | cytosol_0 | 3.4.11.2 | kb|g.236098.CDS.123 or (kb|g.236098.CDS.41 or kb|g.236098.CDS.438) | -
aminopeptidase | gly-asn-L + H2O <-> L-Asparagine + Glycine | cytosol_0 | - | kb|g.236098.CDS.123 or (kb|g.236098.CDS.41 or kb|g.236098.CDS.438) | -
Gly-Leu aminopeptidase | Gly-Leu + H2O <-> L-Leucine + Glycine | cytosol_0 | 3.4.11.2 | kb|g.236098.CDS.123 or (kb|g.236098.CDS.41 or kb|g.236098.CDS.438) | -
aminopeptidase | H2O + L-alanylglycine <-> L-Alanine + Glycine | cytosol_0 | 3.4.13.18 | kb|g.236098.CDS.123 or (kb|g.236098.CDS.41 or kb|g.236098.CDS.438) | -
aminopeptidase | H2O + Gly-Gln <-> L-Glutamine + Glycine | cytosol_0 | 3.4.13.18 | kb|g.236098.CDS.123 or (kb|g.236098.CDS.41 or kb|g.236098.CDS.438) | -
Gly-Phe aminopeptidase | Gly-Phe + H2O <-> L-Phenylalanine + Glycine | cytosol_0 | 3.4.11.2 | kb|g.236098.CDS.123 or (kb|g.236098.CDS.41 or kb|g.236098.CDS.438) | -
Gly-Try aminopeptidase | H2O + Gly-Tyr <-> L-Tyrosine + Glycine | cytosol_0 | 3.4.11.2 | kb|g.236098.CDS.123 or (kb|g.236098.CDS.41 or kb|g.236098.CDS.438) | -
aminopeptidase | Gly-Met + H2O <-> L-Methionine + Glycine | cytosol_0 | 3.4.13.18 | kb|g.236098.CDS.123 or (kb|g.236098.CDS.41 or kb|g.236098.CDS.438) | -
thiazole phosphate synthesis | ATP + 1-deoxy-D-xylulose5-phosphate + L-Tyrosine + L-Cysteine -> 4-Hydroxy-benzylalcohol + AMP + 4-Methyl-5--2-phosphoethyl-thiazole + L-Alanine + H2O + CO2 + PPi | cytosol_0 | - | kb|g.236098.CDS.26 and unknown gene and kb|g.236098.CDS.431 and unknown genes | -
aminopeptidase | H2O + ala-L-asp-L <-> L-Aspartate + L-Alanine | cytosol_0 | 3.4.13.18 | kb|g.236098.CDS.123 or (kb|g.236098.CDS.41 or kb|g.236098.CDS.438) | -
aminopeptidase | H2O + Ala-His <-> L-Histidine + L-Alanine | cytosol_0 | 3.4.13.18 | kb|g.236098.CDS.123 or (kb|g.236098.CDS.41 or kb|g.236098.CDS.438) | -
aminopeptidase | H2O + Ala-Gln <-> L-Glutamine + L-Alanine | cytosol_0 | 3.4.13.18 | kb|g.236098.CDS.123 or (kb|g.236098.CDS.41 or kb|g.236098.CDS.438) | -
2-Methylpropanoyl-CoA:oxygen 2,3-oxidoreductase | 2 Isobutyryl-CoA + O2 -> 2 Methacrylyl-CoA + 2 H2O | cytosol_0 | 1.3.99.2 | kb|g.236098.CDS.584 | -
aldehyde dehydrogenase (glyoxylate, NAD) | H2O + Glyoxalate + NAD <-> 2 H+ + Oxalate + NADH | cytosol_0 | - | kb|g.236098.CDS.73 or kb|g.236098.CDS.359 or kb|g.236098.CDS.72 or kb|g.236098.CDS.64 or kb|g.236098.CDS.63 | -
NCAIR synthetase and NCAIR mutase | ATP + AIR + H2CO3 -> 5'-Phosphoribosyl-4-carboxy-5-aminoimidazole + H+ + Phosphate + ADP | cytosol_0 | - | unknown gene and kb|g.236098.CDS.54 | -
isohexadecanoyl-1-acylglycerol-3-phosphate O-acyltransferase | 1-isohexadecanoyl-sn-glycerol 3-phosphate + fa6coa -> 1,2-diisohexadecanoyl-sn-glycerol 3-phosphate + CoA | cytosol_0 | 2.3.1.51 | kb|g.236098.CDS.551 or kb|g.236098.CDS.447 or kb|g.236098.CDS.463 | -
isohexadecanoyl-phosphatidate cytidylyltransferase | 1,2-diisohexadecanoyl-sn-glycerol 3-phosphate + CTP <-> CDP-1,2-diisohexadecanoylglycerol + PPi | cytosol_0 | 2.7.7.41 | kb|g.236098.CDS.560 | -
isohexadecanoyl-CDPdiacylglycerol:sn-glycerol-3-phosphate 3-phosphatidyltransferase | CDP-1,2-diisohexadecanoylglycerol + Glycerol-3-phosphate <-> Diisohexadecanoylphosphatidylglycerophosphate + CMP | cytosol_0 | 2.7.8.5 | kb|g.236098.CDS.834 or kb|g.236098.CDS.540 | -
cysteine synthase (Thiosulfate) | H2S2O3 + trdrd + O-Acetyl-L-serine -> trdox + L-Cysteine + Sulfite + Acetate | cytosol_0 | 2.5.1.47 | kb|g.236098.CDS.848 | -
myristoyl-lipoteichoic acid synthesis (n=24), linked, N-acetylglucosamine substituted | Myristoyllipoteichoic acid (n=24), linked, unsubstituted + 24 UDP-N-acetylglucosamine <-> 24 UDP + Myristoyllipoteichoic acid (n=24), linked, N-acetyl-D-glucosamine | cytosol_0 | 2.7.8.- | kb|g.236098.CDS.140 or kb|g.236098.CDS.915 | -
Undecaprenyl-diphospho-N-acetylmuramoyl-(N-acetylglucosamine)- | ATP + NH3 + Undecaprenyl-diphospho-N-acetylmuramoyl--N-acetylglucosamine-L-ala-D-glu-meso-2-6-diaminopimeloyl-D-ala-D-ala -> H+ + Phosphate + Undecaprenyl-diphospho-N-acetylmuramoyl-(N-acetylglucosamine)-L-alanyl-D-glutaminyl-meso-2,6-diaminopimeloyl-D-alanyl-D-alanine + ADP | cytosol_0 | 6.3.1.2 | kb|g.236098.CDS.451 or kb|g.236098.CDS.746 | -
Protein biosynthesis | -> Protein biosynthesis | cytosol_0 | - | unknown genes and (kb|g.236098.CDS.242 or kb|g.236098.CDS.23) and unknown genes and (kb|g.236098.CDS.145 or kb|g.236098.CDS.910) and kb|g.236098.CDS.837 and kb|g.236098.CDS.84 and unknown genes and kb|g.236098.CDS.221 and unknown gene and kb|g.236098.CDS.564 and kb|g.236098.CDS.849 and unknown gene and kb|g.236098.CDS.327 and unknown genes and kb|g.236098.CDS.228 and unknown genes and kb|g.236098.CDS.333 and kb|g.236098.CDS.817 and kb|g.236098.CDS.790 and unknown genes and kb|g.236098.CDS.334 and unknown genes and kb|g.236098.CDS.627 and unknown gene and (kb|g.236098.CDS.577 or kb|g.236098.CDS.181) and unknown genes and kb|g.236098.CDS.229 and unknown gene and kb|g.236098.CDS.818 and kb|g.236098.CDS.815 and kb|g.236098.CDS.729 and kb|g.236098.CDS.227 and kb|g.236098.CDS.210 and unknown gene and kb|g.236098.CDS.527 and unknown genes and (kb|g.236098.CDS.742 or kb|g.236098.CDS.844) and unknown gene and kb|g.236098.CDS.328 and unknown genes and (kb|g.236098.CDS.151 or kb|g.236098.CDS.903) and unknown genes and kb|g.236098.CDS.330 and kb|g.236098.CDS.222 | -
anteisoheptadecanoyl-lipoteichoic acid synthesis (n=24), linked, N-acetylglucosamine substituted | 24 UDP-N-acetylglucosamine + Anteisoheptadecanoyllipoteichoic acid (n=24), linked, unsubstituted <-> 24 UDP + Anteisoheptadecanoyllipoteichoic acid (n=24), linked, N-acetyl-D-glucosamine | cytosol_0 | 2.7.8.- | kb|g.236098.CDS.140 or kb|g.236098.CDS.915 | -
DNA replication | -> DNA replication | cytosol_0 | - | unknown gene and kb|g.236098.CDS.106 and kb|g.236098.CDS.277 and unknown genes and kb|g.236098.CDS.845 and (kb|g.236098.CDS.623 or kb|g.236098.CDS.672) and unknown genes and kb|g.236098.CDS.96 and unknown gene and kb|g.236098.CDS.792 and unknown gene and kb|g.236098.CDS.855 and unknown gene | -
1-octadec-7-enoyl-sn-glycerol 3-phosphate O-acyltransferase (n-C18:1) | 1-octadec-11-enoyl-sn-glycerol 3-phosphate + Octadecenoyl-ACP -> ACP + 1,2-dioctadec-11-enoyl-sn-glycerol 3-phosphate | cytosol_0 | 2.3.1.51 | kb|g.236098.CDS.551 or kb|g.236098.CDS.447 or kb|g.236098.CDS.463 | -
CDP-diacylglycerol synthetase (n-C18:1) | 1,2-dioctadec-11-enoyl-sn-glycerol 3-phosphate + CTP <-> CDP-1,2-dioctadec-11-enoylglycerol + PPi | cytosol_0 | 2.7.7.41 | kb|g.236098.CDS.560 | -
Phosphatidylglycerol synthase (n-C18:1) | CDP-1,2-dioctadec-11-enoylglycerol + Glycerol-3-phosphate <-> Phosphatidylglycerophosphate dioctadec-11-enoyl + CMP | cytosol_0 | 2.7.8.5 | kb|g.236098.CDS.834 or kb|g.236098.CDS.540 | -
myristoyl-1-acylglycerol-3-phosphate O-acyltransferase | 1-tetradecanoyl-sn-glycerol 3-phosphate + Myristoyl-CoA -> 1,2-ditetradecanoyl-sn-glycerol 3-phosphate + CoA | cytosol_0 | 2.3.1.51 | kb|g.236098.CDS.551 or kb|g.236098.CDS.447 or kb|g.236098.CDS.463 | -
CDP-diacylglycerol synthetase (n-C14:0) | 1,2-ditetradecanoyl-sn-glycerol 3-phosphate + CTP <-> CDP-1,2-ditetradecanoylglycerol + PPi | cytosol_0 | 2.7.7.41 | kb|g.236098.CDS.560 | -
Phosphatidylglycerol synthase (n-C14:0) | CDP-1,2-ditetradecanoylglycerol + Glycerol-3-phosphate <-> Phosphatidylglycerophosphate ditetradecanoyl + CMP | cytosol_0 | 2.7.8.5 | kb|g.236098.CDS.834 or kb|g.236098.CDS.540 | -
1-tetradecanoyl-sn-glycerol 3-phosphate O-acyltransferase (n-C12:0) | 1-dodecanoyl-sn-glycerol 3-phosphate + Dodecanoyl-ACP -> 1,2-didodecanoyl-sn-glycerol 3-phosphate + ACP | cytosol_0 | 2.3.1.51 | kb|g.236098.CDS.551 or kb|g.236098.CDS.447 or kb|g.236098.CDS.463 | -
CDP-diacylglycerol synthetase (n-C12:0) | 1,2-didodecanoyl-sn-glycerol 3-phosphate + CTP <-> PPi + CDP-1,2-didodecanoylglycerol | cytosol_0 | 2.7.7.41 | kb|g.236098.CDS.560 | -
Phosphatidylglycerol synthase (n-C12:0) | Glycerol-3-phosphate + CDP-1,2-didodecanoylglycerol <-> Phosphatidylglycerophosphate didodecanoyl + CMP | cytosol_0 | 2.7.8.5 | kb|g.236098.CDS.834 or kb|g.236098.CDS.540 | -
Glycerophosphodiester phosphodiesterase (Glycerophosphoglycerol) | H2O + Glycerophosphoglycerol -> Glycerol-3-phosphate + Glycerol | cytosol_0 | 3.1.4.46 | kb|g.236098.CDS.99 | -
isoheptadecanoyl-CDPdiacylglycerol:sn-glycerol-3-phosphate 3-phosphatidyltransferase | CDP-1,2-diisoheptadecanoylglycerol + Glycerol-3-phosphate <-> Diisoheptadecanoylphosphatidylglycerophosphate + CMP | cytosol_0 | 2.7.8.5 | kb|g.236098.CDS.834 or kb|g.236098.CDS.540 | -
Phosphatidylglycerol synthase (n-C16:0) | Glycerol-3-phosphate + CDP-1,2-dihexadecanoylglycerol <-> Phosphatidylglycerophosphate dihexadecanoyl + CMP | cytosol_0 | 2.7.8.5 | kb|g.236098.CDS.834 or kb|g.236098.CDS.540 | -
anteisopentadecanoyl-CDPdiacylglycerol:sn-glycerol-3-phosphate 3-phosphatidyltransferase | Glycerol-3-phosphate + CDP-1,2-dianteisopentadecanoylglycerol <-> Dianteisopentadecanoylphosphatidylglycerophosphate + CMP | cytosol_0 | 2.7.8.5 | kb|g.236098.CDS.834 or kb|g.236098.CDS.540 | -
Phosphatidylglycerol synthase (n-C14:1) | Glycerol-3-phosphate + CDP-1,2-ditetradec-7-enoylglycerol <-> Phosphatidylglycerophosphate ditetradec-7-enoyl + CMP | cytosol_0 | 2.7.8.5 | kb|g.236098.CDS.834 or kb|g.236098.CDS.540 | -
Phosphatidylglycerol synthase (n-C18:0) | CDP-1,2-dioctadecanoylglycerol + Glycerol-3-phosphate <-> Phosphatidylglycerophosphate dioctadecanoyl + CMP | cytosol_0 | 2.7.8.5 | kb|g.236098.CDS.834 or kb|g.236098.CDS.540 | -
isotetradecanoyl-CDPdiacylglycerol:sn-glycerol-3-phosphate 3-phosphatidyltransferase | Glycerol-3-phosphate + CDP-1,2-diisotetradecanoylglycerol <-> Diisotetradecanoylphosphatidylglycerophosphate + CMP | cytosol_0 | 2.7.8.5 | kb|g.236098.CDS.834 or kb|g.236098.CDS.540 | -
Phosphatidylglycerol synthase (n-C16:1) | Glycerol-3-phosphate + CDP-1,2-dihexadec-9-enoylglycerol <-> Phosphatidylglycerophosphate dihexadec-9-enoyl + CMP | cytosol_0 | 2.7.8.5 | kb|g.236098.CDS.834 or kb|g.236098.CDS.540 | -
isopentadecanoyl-CDPdiacylglycerol:sn-glycerol-3-phosphate 3-phosphatidyltransferase | Glycerol-3-phosphate + CDP-1,2-diisopentadecanoylglycerol <-> Diisopentadecanoylphosphatidylglycerophosphate + CMP | cytosol_0 | 2.7.8.5 | kb|g.236098.CDS.834 or kb|g.236098.CDS.540 | -
isoheptadecanoyl-1-acylglycerol-3-phosphate O-acyltransferase | fa11coa + 1-isoheptadecanoyl-sn-glycerol 3-phosphate -> 1,2-diisoheptadecanoyl-sn-glycerol 3-phosphate + CoA | cytosol_0 | 2.3.1.51 | kb|g.236098.CDS.551 or kb|g.236098.CDS.447 or kb|g.236098.CDS.463 | -
isoheptadecanoyl-phosphatidate cytidylyltransferase | 1,2-diisoheptadecanoyl-sn-glycerol 3-phosphate + CTP <-> CDP-1,2-diisoheptadecanoylglycerol + PPi | cytosol_0 | 2.7.7.41 | kb|g.236098.CDS.560 | -
2-Acetolactate methylmutase | ALCTT <-> 2-Oxo-3-hydroxyisovalerate | cytosol_0 | 5.4.99.3 | kb|g.236098.CDS.234 | -
palmitoyl-1-acylglycerol-3-phosphate O-acyltransferase | Palmitoyl-CoA + 1-hexadecanoyl-sn-glycerol 3-phosphate -> 1,2-dihexadecanoyl-sn-glycerol 3-phosphate + CoA | cytosol_0 | 2.3.1.51 | kb|g.236098.CDS.551 or kb|g.236098.CDS.447 or kb|g.236098.CDS.463 | -
CDP-diacylglycerol synthetase (n-C16:0) | 1,2-dihexadecanoyl-sn-glycerol 3-phosphate + CTP <-> PPi + CDP-1,2-dihexadecanoylglycerol | cytosol_0 | 2.7.7.41 | kb|g.236098.CDS.560 | -
isohexadecanoyl-lipoteichoic acid synthesis (n=24), linked, N-acetylglucosamine substituted | Isohexadecanoyllipoteichoic acid (n=24), linked, unsubstituted + 24 UDP-N-acetylglucosamine <-> 24 UDP + Isohexadecanoyllipoteichoic acid (n=24), linked, N-acetyl-D-glucosamine | cytosol_0 | 2.7.8.- | kb|g.236098.CDS.140 or kb|g.236098.CDS.915 | -
stearoyl-lipoteichoic acid synthesis (n=24), linked, N-acetylglucosamine substituted | Stearoyllipoteichoic acid (n=24), linked, unsubstituted + 24 UDP-N-acetylglucosamine <-> 24 UDP + Stearoyllipoteichoic acid (n=24), linked, N-acetyl-D-glucosamine | cytosol_0 | 2.7.8.- | kb|g.236098.CDS.140 or kb|g.236098.CDS.915 | -
anteisopentadecanoyl-1-acylglycerol-3-phosphate O-acyltransferase | fa4coa + 1-anteisopentadecanoyl-sn-glycerol 3-phosphate -> 1,2-dianteisopentadecanoyl-sn-glycerol 3-phosphate + CoA | cytosol_0 | 2.3.1.51 | kb|g.236098.CDS.551 or kb|g.236098.CDS.447 or kb|g.236098.CDS.463 | -
anteisopentadecanoyl-phosphatidate cytidylyltransferase | 1,2-dianteisopentadecanoyl-sn-glycerol 3-phosphate + CTP <-> PPi + CDP-1,2-dianteisopentadecanoylglycerol | cytosol_0 | 2.7.7.41 | kb|g.236098.CDS.560 | -
Dihydrolipoamide:NAD+ oxidoreductase | Dihydrolipoamide + NAD <-> Lipoamide + H+ + NADH | cytosol_0 | 1.8.1.4 | kb|g.236098.CDS.439 | -
hydrogen peroxide reductase (thioredoxin) | trdrd + H2O2 -> trdox + 2 H2O | cytosol_0 | 1.11.1.- | kb|g.236098.CDS.927 or kb|g.236098.CDS.700 | -
RNA transcription | -> RNA transcription | cytosol_0 | - | unknown genes and kb|g.236098.CDS.329 and unknown genes and kb|g.236098.CDS.521 | -
1-hexadecanoyl-sn-glycerol 3-phosphate O-acyltransferase (n-C16:0) | 1-hexadecanoyl-sn-glycerol 3-phosphate + Palmitoyl-ACP -> ACP + 1,2-dihexadecanoyl-sn-glycerol 3-phosphate | cytosol_0 | 2.3.1.51 | kb|g.236098.CDS.551 or kb|g.236098.CDS.447 or kb|g.236098.CDS.463 | -
citrate hydro-lyase | Citrate <-> Isocitrate | cytosol_0 | 4.2.1.3 | unknown genes and kb|g.236098.CDS.173 | -
xylose isomerase | D-Glucose <-> D-Fructose | cytosol_0 | 5.3.1.5 | kb|g.236098.CDS.155 or kb|g.236098.CDS.899 | -
isopentadecanoyl-1-acylglycerol-3-phosphate O-acyltransferase | 1-isopentadecanoyl-sn-glycerol 3-phosphate + fa3coa -> 1,2-diisopentadecanoyl-sn-glycerol 3-phosphate + CoA | cytosol_0 | 2.3.1.51 | kb|g.236098.CDS.551 or kb|g.236098.CDS.447 or kb|g.236098.CDS.463 | -
isopentadecanoyl-phosphatidate cytidylyltransferase | 1,2-diisopentadecanoyl-sn-glycerol 3-phosphate + CTP <-> PPi + CDP-1,2-diisopentadecanoylglycerol | cytosol_0 | 2.7.7.41 | kb|g.236098.CDS.560 | -
MECDPDH | H+ + 2-C-methyl-D-erythritol2-4-cyclodiphosphate + NADH -> H2O + NAD + 1-Hydroxy-2-methyl-2-butenyl 4-diphosphate | cytosol_0 | - | kb|g.236098.CDS.517 | -
guanylate kinase (GMP:dATP) | GMP + dATP <-> dADP + GDP | cytosol_0 | 2.7.4.8 | kb|g.236098.CDS.796 | -
palmitoyl-lipoteichoic acid synthesis (n=24), linked, N-acetylglucosamine substituted | Palmitoyllipoteichoic acid (n=24), linked, unsubstituted + 24 UDP-N-acetylglucosamine <-> 24 UDP + Palmitoyllipoteichoic acid (n=24), linked, N-acetyl-D-glucosamine | cytosol_0 | 2.7.8.- | kb|g.236098.CDS.140 or kb|g.236098.CDS.915 | -
1-hexadec-7-enoyl-sn-glycerol 3-phosphate O-acyltransferase (n-C16:1) | Hexadecenoyl-ACP + 1-hexadec-9-enoyl-sn-glycerol 3-phosphate -> ACP + 1,2-dihexadec-9-enoyl-sn-glycerol 3-phosphate | cytosol_0 | 2.3.1.51 | kb|g.236098.CDS.551 or kb|g.236098.CDS.447 or kb|g.236098.CDS.463 | -
CDP-diacylglycerol synthetase (n-C16:1) | 1,2-dihexadec-9-enoyl-sn-glycerol 3-phosphate + CTP <-> PPi + CDP-1,2-dihexadec-9-enoylglycerol | cytosol_0 | 2.7.7.41 | kb|g.236098.CDS.560 | -
isotetradecanoyl-lipoteichoic acid synthesis (n=24), linked, N-acetylglucosamine substituted | Isotetradecanoyllipoteichoic acid (n=24), linked, unsubstituted + 24 UDP-N-acetylglucosamine <-> 24 UDP + Isotetradecanoyllipoteichoic acid (n=24), linked, N-acetyl-D-glucosamine | cytosol_0 | 2.7.8.- | kb|g.236098.CDS.140 or kb|g.236098.CDS.915 | -
1L-myo-Inositol-1-phosphate lyase (isomerizing) | Inositol 1-phosphate <-> D-glucose-6-phosphate | cytosol_0 | 5.5.1.4 | kb|g.236098.CDS.458 | -
D-Glucose-6-phosphate ketol-isomerase | D-glucose-6-phosphate <-> D-fructose-6-phosphate | cytosol_0 | 5.3.1.9 | kb|g.236098.CDS.394 | -
1-octadecanoyl-sn-glycerol 3-phosphate O-acyltransferase (n-C18:0) | Octadecanoyl-ACP + 1-octadecanoyl-sn-glycerol 3-phosphate -> ACP + 1,2-dioctadecanoyl-sn-glycerol 3-phosphate | cytosol_0 | 2.3.1.51 | kb|g.236098.CDS.551 or kb|g.236098.CDS.447 or kb|g.236098.CDS.463 | -
CDP-diacylglycerol synthetase (n-C18:0) | 1,2-dioctadecanoyl-sn-glycerol 3-phosphate + CTP <-> CDP-1,2-dioctadecanoylglycerol + PPi | cytosol_0 | 2.7.7.41 | kb|g.236098.CDS.560 | -
isoheptadecanoyl-lipoteichoic acid synthesis (n=24), linked, N-acetylglucosamine substituted | Isoheptadecanoyllipoteichoic acid (n=24), linked, unsubstituted + 24 UDP-N-acetylglucosamine <-> Isoheptadecanoyllipoteichoic acid (n=24), linked, N-acetyl-D-glucosamine + 24 UDP | cytosol_0 | 2.7.8.- | kb|g.236098.CDS.140 or kb|g.236098.CDS.915 | -
Undecaprenyl-diphospho-N-acetylmuramoyl-(N-acetylglucosamine)- | ATP + NH3 + Undecaprenyl-diphospho-N-acetylmuramoyl-(N-acetylglucosamine)-L-alanyl-D-glutamyl-L-lysyl-D-alanyl-D-alanine -> H+ + Phosphate + Undecaprenyl-diphospho-N-acetylmuramoyl-(N-acetylglucosamine)-L-alanyl-D-glutaminyl-L-lysyl-D-alanyl-D-alanine + ADP | cytosol_0 | 6.3.1.2 | kb|g.236098.CDS.451 or kb|g.236098.CDS.746 | -
3-Hydroxy-2-methylpropanoate:NAD+ oxidoreductase | 3-Hydroxyisobutyrate + NAD <-> H+ + 3-Oxo-2-methylpropanoate + NADH | cytosol_0 | 1.1.1.35 | kb|g.236098.CDS.174 | -
2-Methyl-3-oxopropanoate:NAD+ oxidoreductase (CoA-propanoylating) | 3-Oxo-2-methylpropanoate + NAD + CoA <-> Propionyl-CoA + CO2 + NADH | cytosol_0 | 1.2.1.27 | kb|g.236098.CDS.692 | -
aldehyde dehydrogenase (aminoacetaldehyde, NAD) | H2O + NAD + Aminoacetaldehyde -> 2 H+ + NADH + Glycine | cytosol_0 | - | kb|g.236098.CDS.73 or kb|g.236098.CDS.359 or kb|g.236098.CDS.72 or kb|g.236098.CDS.64 or kb|g.236098.CDS.63 | -
aminopeptidase | gly-pro-L + H2O -> H+ + L-Proline + Glycine | cytosol_0 | - | kb|g.236098.CDS.123 or (kb|g.236098.CDS.41 or kb|g.236098.CDS.438) | -
aminopeptidase | H2O + Ala-Leu -> L-Leucine + L-Alanine | cytosol_0 | 3.4.13.18 | kb|g.236098.CDS.123 or (kb|g.236098.CDS.41 or kb|g.236098.CDS.438) | -
1-tetradec-7-enoyl-sn-glycerol 3-phosphate O-acyltransferase (n-C14:1) | Tetradecenoyl-ACP + 1-tetradec-7-enoyl-sn-glycerol 3-phosphate -> ACP + 1,2-ditetradec-7-enoyl-sn-glycerol 3-phosphate | cytosol_0 | 2.3.1.51 | kb|g.236098.CDS.551 or kb|g.236098.CDS.447 or kb|g.236098.CDS.463 | -
CDP-diacylglycerol synthetase (n-C14:1) | 1,2-ditetradec-7-enoyl-sn-glycerol 3-phosphate + CTP <-> PPi + CDP-1,2-ditetradec-7-enoylglycerol | cytosol_0 | 2.7.7.41 | kb|g.236098.CDS.560 | -
anteisopentadecanoyl-lipoteichoic acid synthesis (n=24), linked, N-acetylglucosamine substituted | Anteisopentadecanoyllipoteichoic acid (n=24), linked, unsubstituted + 24 UDP-N-acetylglucosamine <-> 24 UDP + Anteisopentadecanoyllipoteichoic acid (n=24), linked, N-acetyl-D-glucosamine | cytosol_0 | 2.7.8.- | kb|g.236098.CDS.140 or kb|g.236098.CDS.915 | -
isotetradecanoyl-1-acylglycerol-3-phosphate O-acyltransferase | 1-isotetradecanoyl-sn-glycerol 3-phosphate + fa1coa -> CoA + 1,2-diisotetradecanoyl-sn-glycerol 3-phosphate | cytosol_0 | 2.3.1.51 | kb|g.236098.CDS.551 or kb|g.236098.CDS.447 or kb|g.236098.CDS.463 | -
isotetradecanoyl-phosphatidate cytidylyltransferase | 1,2-diisotetradecanoyl-sn-glycerol 3-phosphate + CTP <-> CDP-1,2-diisotetradecanoylglycerol + PPi | cytosol_0 | 2.7.7.41 | kb|g.236098.CDS.560 | -
1-tetradecanoyl-sn-glycerol 3-phosphate O-acyltransferase (n-C14:0) | 1-tetradecanoyl-sn-glycerol 3-phosphate + Myristoyl-ACP -> 1,2-ditetradecanoyl-sn-glycerol 3-phosphate + ACP | cytosol_0 | 2.3.1.51 | kb|g.236098.CDS.551 or kb|g.236098.CDS.447 or kb|g.236098.CDS.463 | -
stearoyl-1-acylglycerol-3-phosphate O-acyltransferase | 1-octadecanoyl-sn-glycerol 3-phosphate + strcoa -> 1,2-dioctadecanoyl-sn-glycerol 3-phosphate + CoA | cytosol_0 | 2.3.1.51 | kb|g.236098.CDS.551 or kb|g.236098.CDS.447 or kb|g.236098.CDS.463 | -
isopentadecanoyl-lipoteichoic acid synthesis (n=24), linked, N-acetylglucosamine substituted | Isopentadecanoyllipoteichoic acid (n=24), linked, unsubstituted + 24 UDP-N-acetylglucosamine <-> Isopentadecanoyllipoteichoic acid (n=24), linked, N-acetyl-D-glucosamine + 24 UDP | cytosol_0 | 2.7.8.- | kb|g.236098.CDS.140 or kb|g.236098.CDS.915 | -
Ferrocytochrome-c:oxygen oxidoreductase | 4 H+ + 4 Cytochrome c2+ + O2 <-> 2 H2O + 4 Cytochrome c3+ | cytosol_0 | 1.9.3.1 | kb|g.236098.CDS.430 or kb|g.236098.CDS.429 or kb|g.236098.CDS.423 | -
dihydroorotic acid (menaquinone-8) | S-Dihydroorotate + Menaquinone 8 -> Orotate + Menaquinol 8 | cytosol_0 | 1.3.3.1 | kb|g.236098.CDS.799 and kb|g.236098.CDS.798 | -
O-Succinylbenzoyl-CoA 1,4-dihydroxy-2-naphthoate-lyase | Succinylbenzoyl-CoA -> 1-4-Dihydroxy-2-naphthoate + CoA | cytosol_0 | 4.1.3.36 | kb|g.236098.CDS.301 or kb|g.236098.CDS.753 | -
(S)-2-methylbutanoyl-CoA:oxygen 2,3-oxidoreductase | 2 2-Methylbutyryl-CoA + O2 -> 2 H2O + 2 Tiglyl-CoA | cytosol_0 | 1.3.99.2 | kb|g.236098.CDS.584 | -
rxn04132 | H2O + 5-Hydroxyisourate -> CO2 + (R)-Allantoin | cytosol_0 | - | unknown gene | -
rxn04133 | H2O + 5-Hydroxyisourate -> Allantoin + CO2 | cytosol_0 | - | unknown gene | -
EX H | H+ <-> H_b | extracellular_0 | - | - | -
(S)-2-Aceto-2-hydroxybutanoate pyruvate-lyase (carboxylating) | 2-Hydroxyethyl-ThPP + 2-Oxobutyrate <-> 2-Aceto-2-hydroxybutanoate + TPP | cytosol_0 | 2.2.1.6 | kb|g.236098.CDS.232 and kb|g.236098.CDS.233 | -
2-Acetolactate pyruvate-lyase (carboxylating) | ALCTT + TPP <-> 2-Hydroxyethyl-ThPP + Pyruvate | cytosol_0 | 2.2.1.6 | kb|g.236098.CDS.232 and kb|g.236098.CDS.233 | -
Acetyl-CoA:carbon-dioxide ligase (ADP-forming) | Carboxybiotin-carboxyl-carrier protein + Acetyl-CoA -> Holo-[carboxylase] + Malonyl-CoA | cytosol_0 | 6.4.1.2 | kb|g.236098.CDS.56 and kb|g.236098.CDS.56 | -
biotin-carboxyl-carrier-protein:carbon-dioxide ligase (ADP-forming) | ATP + Holo-[carboxylase] + H2CO3 <-> H+ + Phosphate + Carboxybiotin-carboxyl-carrier protein + ADP | cytosol_0 | 6.3.4.14 | kb|g.236098.CDS.59 and kb|g.236098.CDS.59 and unknown genes | -